Staphylococcus aureus subsp. aureus USA300_TCH1516_GCF_000017085.1.seed (wupeng1998/PEAR): Glycolysis / Gluconeogenesis
Organism: Staphylococcus aureus subsp. aureus USA300
22 reactions and 28 genes.
The model file names no subsystems; reactions are grouped by the subsystem or pathway that their identifiers have in BiGG, VMH, KEGG or MetaCyc, so a group may be only a fragment of its pathway.

reaction | equation | compartment | EC | gene rule | PMID
rxn00247_c0: ATP:oxaloacetate carboxy-lyase (transphosphorylating;phosphoenolpyruvate-forming) | ATP + Oxaloacetate => ADP + CO2 + Phosphoenolpyruvate | cytosol | 4.1.1.49 | WP_000109906.1 | -
rxn00459_c0: 2-phospho-D-glycerate hydro-lyase (phosphoenolpyruvate-forming) | 2-Phospho-D-glycerate <=> H2O + Phosphoenolpyruvate | cytosol | 4.2.1.11 | WP_001121760.1 | -
rxn03482_c0: Salicin 6-phosphate glucohydrolase | H2O + Salicin-6P => beta-D-Glucose 6-phosphate + Saligenin | cytosol | 3.2.1.86 | WP_000163988.1 | -
rxn02380_c0: beta-D-Glucose 6-phosphate ketol-isomerase | beta-D-Glucose 6-phosphate <=> D-fructose-6-phosphate | cytosol | 5.3.1.9 | WP_000148855.1 | -
rxn00499_c0: (S)-Lactate:NAD+ oxidoreductase | NAD + L-Lactate <=> NADH + Pyruvate + H+ | cytosol | 1.1.1.27 | WP_001031882.1 or WP_000846637.1 | -
rxn00148_c0: ATP:pyruvate 2-O-phosphotransferase | ATP + Pyruvate => ADP + Phosphoenolpyruvate + H+ | cytosol | 2.7.1.40 | WP_001232648.1 | -
rxn00011_c0: pyruvate:thiamin diphosphate acetaldehydetransferase (decarboxylating) | Pyruvate + TPP + H+ => CO2 + 2-Hydroxyethyl-ThPP | cytosol | 1.2.4.1, 2.2.1.6, 4.1.1.1 | (WP_000196911.1 and WP_000047820.1) or (WP_000035320.1 and WP_000068176.1) or WP_000130149.1 or WP_000813555.1 | -
rxn02342_c0: 2-(alpha-Hydroxyethyl)thiamine diphosphate:lipoamide | Lipoamide + 2-Hydroxyethyl-ThPP <=> TPP + S-Acetyldihydrolipoamide | cytosol | 1.2.4.1 | WP_000035320.1 and WP_000068176.1 | -
rxn00544_c0: rxn00544 | TPP + Acetaldehyde <=> 2-Hydroxyethyl-ThPP | cytosol | 4.1.1.1 | WP_000813555.1 | -
rxn01871_c0: acetyl-CoA:enzyme N6-(dihydrolipoyl)lysine S-acetyltransferase | Acetyl-CoA + Dihydrolipoamide <=> CoA + S-Acetyldihydrolipoamide | cytosol | 2.3.1.12 | WP_000863440.1 | -
rxn03481_c0: Arbutin 6-phosphate glucohydrolase | H2O + Arbutin-6P => Quinol + beta-D-Glucose 6-phosphate | cytosol | 3.2.1.86 | WP_000163988.1 | -
rxn01106_c0: 2-Phospho-D-glycerate 2,3-phosphomutase | 2-Phospho-D-glycerate <=> 3-Phosphoglycerate | cytosol | 5.4.2.1, 5.4.2.11, 5.4.2.12 | WP_001085505.1 or WP_001125208.1 | -
rxn01100_c0: ATP:3-phospho-D-glycerate 1-phosphotransferase | ATP + 3-Phosphoglycerate <=> ADP + 1,3-Bisphospho-D-glycerate | cytosol | 2.7.2.3 | WP_001074749.1 | -
rxn00781_c0: D-Glyceraldehyde-3-phosphate:NAD+ oxidoreductase(phosphorylating) | NAD + Phosphate + Glyceraldehyde3-phosphate <=> NADH + H+ + 1,3-Bisphospho-D-glycerate | cytosol | 1.2.1.12, 1.2.1.59 | WP_000279414.1 | -
rxn00782_c0: D-Glyceraldehyde-3-phosphate:NADP+ oxidoreductase(phosphorylating) | NADPH + H+ + 1,3-Bisphospho-D-glycerate => NADP + Phosphate + Glyceraldehyde3-phosphate | cytosol | 1.2.1.13, 1.2.1.59 | WP_000106141.1 | -
rxn00747_c0: D-glyceraldehyde-3-phosphate aldose-ketose-isomerase | Glyceraldehyde3-phosphate <=> Glycerone-phosphate | cytosol | 5.3.1.1 | WP_001260089.1 | -
rxn00543_c0: Ethanol:NAD+ oxidoreductase | NAD + Ethanol <=> NADH + H+ + Acetaldehyde | cytosol | 1.1.1.1, 1.1.1.71 | WP_001200748.1 or WP_000955777.1 or WP_000857159.1 | -
rxn00506_c0: Acetaldehyde:NAD+ oxidoreductase | H2O + NAD + Acetaldehyde => NADH + Acetate + 2 H+ | cytosol | 1.2.1.3, 1.2.1.5 | WP_001021214.1 or WP_001206093.1 | -
rxn00175_c0: Acetate:CoA ligase (AMP-forming) | ATP + CoA + Acetate => PPi + AMP + Acetyl-CoA + H+ | cytosol | 6.2.1.1 | WP_000862083.1 | -
rxn00507_c0: Acetaldehyde:NADP+ oxidoreductase | H2O + NADP + Acetaldehyde <=> NADPH + Acetate + 2 H+ | cytosol | 1.2.1.3, 1.2.1.4, 1.2.1.5 | WP_000290400.1 | -
rxn01171_c0: D-glucose 1-epimerase | D-Glucose <=> beta-D-Glucose | cytosol | 5.1.3.3 | WP_000634685.1 | -
rxn00704_c0: alpha-D-Glucose 1-phosphate 1,6-phosphomutase | D-glucose-6-phosphate => Glucose-1-phosphate | cytosol | 5.4.2.2, 5.4.2.5 | - | -

Genes: WP_000109906.1, WP_000035320.1, WP_000068176.1, WP_000813555.1, WP_001232648.1, WP_000163988.1, WP_000279414.1, WP_001021214.1, WP_001206093.1, WP_000148855.1, WP_001031882.1, WP_000846637.1, WP_001260089.1, WP_000863440.1, WP_001074749.1, WP_001085505.1, WP_001125208.1, WP_001200748.1, WP_000955777.1, WP_000857159.1, WP_000196911.1, WP_000047820.1, WP_000130149.1, WP_001121760.1, WP_000862083.1, WP_000106141.1, WP_000290400.1, WP_000634685.1